Path2Models BMID000000142022: Aminoacyl-tRNA biosynthesis
Organism: Methylacidiphilum infernorum (isolate V4)
26 reactions and 46 genes.
The model assigns no subsystems; reactions are grouped by the KEGG pathway of their KEGG reaction, so a group may be only a fragment of its pathway. Arrows are two-way because the pipeline did not curate directions.

1. 10-Formyltetrahydrofolate:L-methionyl-tRNA N-formyltransferase, EC 2.1.2.9
   (6S)-5,6,7,8-tetrahydrofolate + N-formylmethionyl-tRNA(fMet) ⇌ 10-formyltetrahydrofolate(2-) + Met-tRNA(Met)  (intracellular)
   Genes: Minf_0161

2. L-Methionine:tRNAMet ligase (AMP-forming), EC 6.1.1.10
   H(+) + diphosphate(3-) + AMP + Met-tRNA(Met) ⇌ ATP + L-methionine zwitterion + tRNA(Met)  (intracellular)
   Genes: Minf_0076 or MetaCyc_GJEI_79_MONOMER

3. L-Cysteine:tRNA(Cys) ligase (AMP-forming), EC 6.1.1.16
   H(+) + ATP + L-cysteine zwitterion + tRNA(Cys) ⇌ diphosphate(3-) + AMP + L-cysteinyl-tRNA(Cys)  (intracellular)
   Genes: Minf_1636 or MetaCyc_GJEI_1670_MONOMER

4. L-glutamate:tRNA(Glu) ligase (AMP-forming), EC 6.1.1.17, 6.1.1.24
   ATP + L-glutamate + tRNA(Glu) ⇌ diphosphate(3-) + AMP + L-glutamyl-tRNA(Glu)  (intracellular)
   Genes: Minf_0178

5. Glu-tRNA(Gln):L-glutamine amido-ligase(ADP-forming), EC 6.3.5.7
   H2O + ATP + L-glutamine zwitterion + L-glutamyl-tRNA(Glu) ⇌ 2 H(+) + ADP + L-glutamate + Gln-tRNA(Gln) + phosphate  (intracellular)
   Genes: Minf_0637 or Minf_1692 or Minf_1693 or Minf_1694 or MetaCyc_GJEI_1728_MONOMER or MetaCyc_GJEI_1729_MONOMER or MetaCyc_GJEI_1730_MONOMER

6. L-Glutamine:tRNA(Gln) ligase (AMP-forming), EC 6.1.1.18
   H(+) + diphosphate(3-) + AMP + Gln-tRNA(Gln) ⇌ ATP + L-glutamine zwitterion + tRNA(Gln)  (intracellular)

7. Asp-tRNA(Asn):L-glutamine amido-ligase (ADP-forming), EC 6.3.5.6
   H2O + ATP + L-glutamine zwitterion + L-aspartyl-tRNA(Asn) ⇌ 2 H(+) + ADP + L-glutamate + Asn-tRNA(Asn) + phosphate  (intracellular)
   Genes: Minf_0637 or Minf_1692 or Minf_1693 or Minf_1694 or MetaCyc_GJEI_1728_MONOMER or MetaCyc_GJEI_1729_MONOMER or MetaCyc_GJEI_1730_MONOMER

8. L-Asparagine:tRNA(Asn) ligase (AMP-forming), EC 6.1.1.22
   H(+) + diphosphate(3-) + AMP + Asn-tRNA(Asn) ⇌ L-asparagine zwitterion + ATP + tRNA(Asn)  (intracellular)

9. L-Aspartate:tRNAAsp ligase (AMP-forming), EC 6.1.1.-, 6.1.1.23
   ATP + L-aspartate(1-) + tRNA(Asn) ⇌ diphosphate(3-) + AMP + L-aspartyl-tRNA(Asn)  (intracellular)

10. L-Aspartate:tRNA(Asp) ligase (AMP-forming), EC 6.1.1.12, 6.1.1.23
   ATP + L-aspartate(1-) + tRNA(Asp) ⇌ diphosphate(3-) + AMP + L-aspartyl-tRNA(Asn)  (intracellular)
   Genes: Minf_0081 or MetaCyc_GJEI_84_MONOMER

11. L-Isoleucine:tRNA(Ile) ligase (AMP-forming), EC 6.1.1.5
   H(+) + diphosphate(3-) + AMP + L-isoleucyl-tRNA(Ile) ⇌ L-isoleucine zwitterion + ATP + tRNA(Ile)  (intracellular)
   Genes: Minf_0370 or MetaCyc_GJEI_377_MONOMER

12. L-Histidine:tRNA(His) ligase (AMP-forming), EC 6.1.1.21
   H(+) + diphosphate(3-) + AMP + L-histidyl-tRNA(His) ⇌ L-histidine zwitterion + ATP + tRNA(His)  (intracellular)
   Genes: Minf_0080 or MetaCyc_GJEI_83_MONOMER

13. L-Phenylalanine:tRNA(Ala) ligase (AMP-forming), EC 6.1.1.20
   H(+) + diphosphate(3-) + AMP + L-phenylalanyl-tRNA(Phe) ⇌ ATP + tRNA(Phe) + L-phenylalanine  (intracellular)
   Genes: Minf_0371 or Minf_2262 or MetaCyc_GJEI_378_MONOMER or MetaCyc_GJEI_2307_MONOMER

14. L-Arginine:tRNA(Arg) ligase (AMP-forming), EC 6.1.1.19
   2 H(+) + diphosphate(3-) + AMP + Arg-tRNA(Arg) ⇌ ATP + L-argininium(1+) + tRNA(Arg)  (intracellular)
   Genes: Minf_1447 or MetaCyc_GJEI_1476_MONOMER

15. glycine:tRNA(Gly) ligase (AMP-forming), EC 6.1.1.14
   H(+) + diphosphate(3-) + AMP + glycyl-tRNA(Gly) ⇌ glycine + ATP + tRNA(Gly)  (intracellular)
   Genes: Minf_1240 or MetaCyc_GJEI_1265_MONOMER

16. L-Serine:tRNA(Ser) ligase (AMP-forming), EC 6.1.1.11
   H(+) + diphosphate(3-) + AMP + L-seryl-tRNA(Ser) ⇌ ATP + L-serine + tRNA(Ser)  (intracellular)
   Genes: Minf_1723 or MetaCyc_GJEI_1759_MONOMER

17. L-serine:tRNASec ligase (AMP-forming), EC 6.1.1.11
   H(+) + ATP + L-serine + tRNA(Sec) ⇌ diphosphate(3-) + AMP + L-seryl-tRNA(Sec)  (intracellular)
   Genes: Minf_1723 or MetaCyc_GJEI_1759_MONOMER

18. L-Valine:tRNAVal ligase (AMP-forming), EC 6.1.1.9
   H(+) + diphosphate(3-) + AMP + L-valyl-tRNA(Val) ⇌ L-valine zwitterion + ATP + tRNA(Val)  (intracellular)
   Genes: Minf_1541 or MetaCyc_GJEI_1574_MONOMER

19. L-Alanine:tRNA(Ala) ligase (AMP-forming), EC 6.1.1.7
   H(+) + diphosphate(3-) + AMP + Ala-tRNA(Ala) ⇌ ATP + L-alanine zwitterion + tRNA(Ala)  (intracellular)
   Genes: Minf_0650 or MetaCyc_GJEI_656_MONOMER

20. L-Lysine:tRNALys ligase (AMP-forming), EC 6.1.1.6
   H(+) + ATP + L-lysinium(1+) + MNXM95609 ⇌ diphosphate(3-) + AMP + L-lysyl-tRNA(Lys)  (intracellular)
   Genes: Minf_1296 or MetaCyc_GJEI_1321_MONOMER

21. L-Leucine:tRNA(Leu) ligase (AMP-forming), EC 6.1.1.4
   H(+) + diphosphate(3-) + AMP + Leu-tRNA(Leu) ⇌ L-leucine zwitterion + ATP + tRNA(Leu)  (intracellular)
   Genes: Minf_0402 or MetaCyc_GJEI_409_MONOMER

22. L-Threonine:tRNA(Thr) ligase (AMP-forming), EC 6.1.1.3
   H(+) + diphosphate(3-) + AMP + L-threonyl-tRNA(Thr) ⇌ L-threonine zwitterion + ATP + tRNA(Thr)  (intracellular)
   Genes: Minf_1976 or MetaCyc_GJEI_2016_MONOMER

23. L-Tryptophan -tRNA(Trp) ligase (AMP-forming), EC 6.1.1.2
   H(+) + diphosphate(3-) + AMP + L-tryptophyl-tRNA(Trp) ⇌ ATP + tRNA(Trp) + L-tryptophan zwitterion  (intracellular)
   Genes: Minf_1710 or MetaCyc_GJEI_1746_MONOMER

24. L-Tyrosine:tRNA(Tyr) ligase (AMP-forming), EC 6.1.1.1
   H(+) + diphosphate(3-) + AMP + L-tyrosyl-tRNA(Tyr) ⇌ ATP + L-tyrosine zwitterion + tRNA(Tyr)  (intracellular)
   Genes: Minf_1569 or MetaCyc_GJEI_1602_MONOMER

25. L-proline:tRNA(Pro) ligase (AMP-forming), EC 6.1.1.15
   H(+) + diphosphate(3-) + AMP + L-prolyl-tRNA(Pro) ⇌ L-proline + ATP + tRNA(Pro)  (intracellular)
   Genes: Minf_1690 or MetaCyc_GJEI_1726_MONOMER

26. L-Glutamate:tRNA(Gln) ligase (AMP-forming), EC 6.1.1.24
   H(+) + ATP + tRNA(Gln) + L-glutamate ⇌ diphosphate(3-) + AMP + L-glutamyl-tRNA(Glu)  (intracellular)
   Genes: MetaCyc_GJEI_183_MONOMER